NceranaeBRL01 (maureencarey/paradigm): Oxidative Phosphorylation
Organism: an organism or community that the file does not name
6 reactions and 7 genes.
The model file names no subsystems; reactions are grouped by the subsystem or pathway that their identifiers have in BiGG, VMH, KEGG or MetaCyc, so a group may be only a fragment of its pathway.

reaction | equation | compartment | EC | gene rule | PMID
Thioredoxin reductase (NADPH) | H+ + NADPH + Oxidized thioredoxin => NADP+ + Reduced thioredoxin | cytosol | 1.6.4.5, 1.8.1.9 | NCER_101513-t26_1-p1 | -
Glycerol-3-phosphate dehydrogenase (menaquinone-8) | Glycerol 3-phosphate + Menaquinone 8 => Dihydroxyacetone phosphate + Menaquinol 8 | cytosol | - | NCER_100642-t26_1-p1 | -
Glycerol-3-phosphate dehydrogenase (ubiquinone-8) | Glycerol 3-phosphate + Ubiquinone-8 => Dihydroxyacetone phosphate + Ubiquinol-8 | cytosol | - | NCER_100642-t26_1-p1 | -
Calcium transport via ABC system | ATP [cytosol] + Calcium [extracellular space] + H2O [cytosol] => ADP [cytosol] + Calcium [cytosol] + H+ [cytosol] + Phosphate [cytosol] | several | 3.6.3.8 | NCER_101005-t26_1-p1 | -
Glycerol-3-phosphate dehydrogenase (demethylmenaquinone-8) | 2-Demethylmenaquinone 8 + Glycerol 3-phosphate => 2-Demethylmenaquinol 8 + Dihydroxyacetone phosphate | cytosol | 1.1.99.5 | NCER_100642-t26_1-p1 | -
ATP synthase (four protons for one ATP) | ADP [cytosol] + 4 H+ [extracellular space] + Phosphate [cytosol] => ATP [cytosol] + H2O [cytosol] + 3 H+ [cytosol] | several | 3.6.3.14 | (NCER_100067-t26_1-p1 and NCER_101035-t26_1-p1 and NCER_101294-t26_1-p1 and NCER_102049-t26_1-p1) or (NCER_100067-t26_1-p1 and NCER_101035-t26_1-p1 and NCER_102049-t26_1-p1) or (NCER_100067-t26_1-p1 and NCER_101294-t26_1-p1 and NCER_102049-t26_1-p1) or (NCER_100067-t26_1-p1 and NCER_102049-t26_1-p1) or NCER_102049-t26_1-p1 | -